One subsystem of Path2Models BMID000000141784, a genome-scale metabolic model of Legionella pneumophila subsp. pneumophila ATCC 43290: 18 reactions and 17 genes.
The model assigns no subsystems; reactions are grouped by the KEGG pathway of their KEGG reaction, so a group may be only a fragment of its pathway. Arrows are two-way because the pipeline did not curate directions.

reaction | equation | compartment | EC | gene rule | PMID
Acetyl-CoA:acetyl-CoA C-acetyltransferase | CoA + acetoacetyl-CoA(4-) <=> 2 acetyl-CoA(4-) | intracellular | 2.3.1.16, 2.3.1.9 | lp12_1535 or lp12_1764 | -
3-Oxopropanoate:NAD+ oxidoreductase (decarboxylating, CoA-acetylating) | CoA + 3-oxopropanoate + NAD(+) <=> NADH(2-) + CO(2) + acetyl-CoA(4-) | intracellular | 1.2.1.-, 1.2.1.18, 1.2.1.27 | lp12_0130 | -
3-Oxopropanoate:NADP+ oxidoreductase (decarboxylating, CoA-acetylating) | CO(2) + acetyl-CoA(4-) + NADPH <=> CoA + 3-oxopropanoate + NADP(+) | intracellular | 1.2.1.-, 1.2.1.18 | lp12_0130 | -
3-oxopropanoate:NADP+ oxidoreductase (CoA-malonylating) | H(+) + malonyl-CoA(5-) + NADPH <=> CoA + 3-oxopropanoate + NADP(+) | intracellular | 1.2.1.-, 1.2.1.18, 1.2.1.75 | lp12_0130 | -
Acetyl-CoA:carbon-dioxide ligase (ADP-forming) | H(+) + malonyl-CoA(5-) + ADP + phosphate <=> acetyl-CoA(4-) + ATP + bicarbonate | intracellular | 6.4.1.2 | lp12_0465 or lp12_0466 or lp12_0805 or lp12_1279 | -
Acetoacetate carboxy-lyase (acetone-forming) | H(+) + acetoacetate <=> CO(2) + acetone | intracellular | 4.1.1.4 | lp12_0680 | -
(S)-Methylmalonate semialdehyde:NAD+ oxidoreductase (CoA-propanoylating) | CoA + NAD(+) + (S)-methylmalonate semialdehyde <=> NADH(2-) + CO(2) + propionyl-CoA(4-) | intracellular | 1.2.1.27 | lp12_0130 | -
3-Oxopropanoate:NAD+ oxidoreductase (decarboxylating, CoA-acetylating) | H(+) + NADH(2-) + (R)-methylmalonyl-CoA(5-) <=> CoA + NAD(+) + (S)-methylmalonate semialdehyde | intracellular | 1.2.1.18 | lp12_0130 | -
propanoyl-CoA:phosphate propanoyltransferase | CoA + propanoyl phosphate <=> propionyl-CoA(4-) + phosphate | intracellular | 2.3.1.8, 2.3.1.n10 | lp12_2253 | -
Propionyladenylate:CoA propionyltransferase | H(+) + AMP + propionyl-CoA(4-) <=> CoA + propanoyl-AMP(1-) | intracellular | 6.2.1.1, 6.2.1.17 | lp12_0128 | -
ATP:propanoate adenylyltransferase | H(+) + ATP + propionate <=> diphosphate(3-) + propanoyl-AMP(1-) | intracellular | 2.8.3.1, 6.2.1.1, 6.2.1.17 | lp12_0128 | -
propanoyl-CoA:oxaloacetate C-propanoyltransferase (thioester-hydrolysing, 1-carboxyethyl-forming) | H2O + oxaloacetate + propionyl-CoA(4-) <=> H(+) + (2R,3S)-2-methylcitrate + CoA | intracellular | 2.3.3.5, 4.1.3.31 | lp12_1468 | -
2-Hydroxybutane-1,2,3-tricarboxylate hydro-lyase | (2R,3S)-2-methylcitrate <=> (Z)-but-2-ene-1,2,3-tricarboxylate + H2O | intracellular | 4.2.1.79 | lp12_1467 | -
3-Hydroxypropionyl-CoA hydro-lyase | H2O + acryloyl-CoA(4-) <=> 3-hydroxypropanoyl-CoA(4-) | intracellular | 4.2.1.116, 4.2.1.17 | lp12_1534 | -
ATP:propanoate phosphotransferase | ATP + propionate <=> propanoyl phosphate + ADP | intracellular | 2.7.2.1, 2.7.2.15 | lp12_2254 | -
Succinate:CoA ligase (ADP-forming) | ADP + phosphate + succinyl-CoA(5-) <=> CoA + succinate(2-) + ATP | intracellular | 6.2.1.4, 6.2.1.5 | lp12_0539 or lp12_0540 | -
(2S,3R)-3-hydroxybutane-1,2,3-tricarboxylate pyruvate-lyase (succinate-forming) | pyruvate + succinate(2-) <=> (2S,3R)-3-hydroxybutane-1,2,3-tricarboxylate | intracellular | 4.1.3.30 | lp12_0053 | -
Succinate:CoA ligase (GDP-forming) | H(+) + CoA + succinate(2-) + GTP <=> GDP(2-) + phosphate + succinyl-CoA(5-) | intracellular | 6.2.1.4 | lp12_0539 or lp12_0540 | -

Genes: lp12_0539, lp12_0540, lp12_1535, lp12_1764, lp12_0680, lp12_0130, lp12_1534, lp12_0465, lp12_0466, lp12_0805, lp12_1279, lp12_2253, lp12_1467, lp12_0128, lp12_2254, lp12_0053, lp12_1468

Subsystem: Propanoate metabolism